1624.699 (emmamglass/ProbioticsAndWomensHealth): Carbon fixation in photosynthetic organisms
Organism: Ligilactobacillus salivarius
3 reactions and 5 genes.
The model file names no subsystems; reactions are grouped by the subsystem or pathway that their identifiers have in BiGG, VMH, KEGG or MetaCyc, so a group may be only a fragment of its pathway.
Identifiers like lsi:HN6_01255 are KEGG genes, often of other species, which seem to stand in for this genome's matching genes.

- 6-O-phosphonato-beta-D-fructofuranose + Phosphate => D-Erythrose4-phosphate + H2O + Acetylphosphate in the cytosol. D-fructose-6-phosphate D-erythrose-4-phosphate-lyase (adding phosphate, acetyl-phosphate-forming) (EC 4.1.2.22), encoded by lsi:HN6_01255 or lsl:LSL_1956.
- D-fructose-6-phosphate + Glyceraldehyde3-phosphate <=> D-Xylulose5-phosphate + D-Erythrose4-phosphate in the cytosol. Transketolase, Putative (EC 2.2.1.1), encoded by apv:Apar_0129 or lsj:LSJ_2201c.
- Glycerone-phosphate + D-Erythrose4-phosphate <=> Sedoheptulose 1,7-bisphosphate in the cytosol. Sedoheptulose 1,7-Bisphosphate D-Glyceraldehyde-3-Phosphate-Lyase (EC 4.1.2.-, 4.1.2.13), encoded by lsl:LSL_0406.

Genes: lsi:HN6_01255, lsl:LSL_1956, apv:Apar_0129, lsj:LSJ_2201c, lsl:LSL_0406